Path2Models BMID000000142156: Glycerophospholipid metabolism
Organism: Salmonella paratyphi B (strain ATCC BAA-1250 / SPB7)
30 reactions and 46 genes.
The model assigns no subsystems; reactions are grouped by the KEGG pathway of their KEGG reaction, so a group may be only a fragment of its pathway. Arrows are two-way because the pipeline did not curate directions.

reaction | equation | compartment | EC | gene rule | PMID
CDP-diacylglycerol:L-serine 3-phosphatidyltransferase | H(+) + CMP + 3-sn-phosphatidyl-L-serine <-> a CDP-diacylglycerol + L-serine | intracellular | 2.7.8.8 | SPAB_00323 or MetaCyc_GH9O_322_MONOMER | -
CTP:phosphatidate cytidyltransferase | H(+) + diphosphate(3-) + a CDP-diacylglycerol <-> H(+) + a 1,2-diacylglycerol-3-phosphate + CTP(3-) | intracellular | 2.7.7.41 | SPAB_00285 or MetaCyc_GH9O_284_MONOMER | -
acyl-CoA:1-acyl-sn-glycerol-3-phosphate 2-O-acyltransferase | a 1,2-diacylglycerol-3-phosphate + CoA <-> 1-acyl-sn-glycerol 3-phosphate + acyl-CoA | intracellular | 2.3.1.51 | SPAB_03963 or MetaCyc_GH9O_3953_MONOMER | -
acyl-CoA:sn-glycerol-3-phosphate 1-O-acyltransferase | CoA + 1-acyl-sn-glycerol 3-phosphate <-> acyl-CoA + sn-glycerol 3-phosphate(2-) | intracellular | 2.3.1.15 | SPAB_02331 or SPAB_04002 or SPAB_05218 or MetaCyc_GH9O_3992_MONOMER or MetaCyc_GH9O_5207_MONOMER | -
sn-Glycero-3-phosphoethanolamine glycerophosphohydrolase | H2O + sn-glycero-3-phosphoethanolamine zwitterion <-> H(+) + ethanolamine + sn-glycerol 3-phosphate(2-) | intracellular | 3.1.4.2, 3.1.4.46 | SPAB_00703 or SPAB_04415 | -
ethanolamine ammonia-lyase (acetaldehyde-forming) | NH4(+) + acetaldehyde <-> ethanolamine | intracellular | 4.3.1.7 | SPAB_00494 or SPAB_00495 or SPAB_00496 or MetaCyc_GH9O_494_MONOMER | -
L-1-phosphatidylethanolamine:L-serine phosphatidyltransferase | ethanolamine + 3-sn-phosphatidyl-L-serine <-> sn-glycero-3-phosphoethanolamine zwitterion + L-serine | intracellular | 2.7.8.29 | SPAB_05481 | -
Phosphatidylethanolamine 2-acylhydrolase | H2O + sn-glycero-3-phosphoethanolamine zwitterion <-> H(+) + fatty acid anion + 1-acyl-sn-glycero-3-phosphoethanolamine | intracellular | 3.1.1.4 | SPAB_04910 or MetaCyc_GH9O_4900_MONOMER | -
Phosphatidylcholine 1-acylhydrolase | H(+) + 2-acylglycerophosphocholine + fatty acid anion <-> H(+) + a 1,2-diacyl-sn-glycero-3-phosphocholine + H2O | intracellular | 3.1.1.32 | SPAB_04910 | -
Phosphatidylcholine 2-acylhydrolase | H(+) + fatty acid anion + 1-acylglycerophosphocholine <-> H(+) + a 1,2-diacyl-sn-glycero-3-phosphocholine + H2O | intracellular | 3.1.1.4 | SPAB_04910 or MetaCyc_GH9O_4900_MONOMER | -
Phosphatidylserine 1-acylhydrolase | H2O + 3-sn-phosphatidyl-L-serine <-> 2-acyl-sn-glycero-3-phosphoserine + fatty acid anion | intracellular | 3.1.1.32 | SPAB_04910 | -
Phosphatidylethanolamine 1-acylhydrolase | H2O + sn-glycero-3-phosphoethanolamine zwitterion <-> H(+) + fatty acid anion + 2-acyl-sn-glycero-3-phosphoethanolamine | intracellular | 3.1.1.32 | SPAB_04910 | -
1-Acyl-sn-glycero-3-phosphoethanolamine aldehydohydrolase | H2O + 1-acyl-sn-glycero-3-phosphoethanolamine <-> H(+) + sn-glycero-3-phosphoethanolamine zwitterion + fatty acid anion | intracellular | 3.1.1.5 | SPAB_04914 | -
L-2-Lysophosphatidylethanolamine aldehydohydrolase | H2O + 2-acyl-sn-glycero-3-phosphoethanolamine <-> sn-glycero-3-phosphoethanolamine zwitterion + fatty acid anion | intracellular | 3.1.1.5 | SPAB_04914 | -
R02744 | H2O + 2-acylglycerophosphocholine <-> H(+) + L-alpha-glycerophosphocholine + fatty acid anion | intracellular | 3.1.1.5 | SPAB_04914 or MetaCyc_GH9O_4904_MONOMER | -
1-Acyl-sn-glycero-3-phosphocholine acylhydrolase | H2O + 1-acylglycerophosphocholine <-> L-alpha-glycerophosphocholine + fatty acid anion | intracellular | 3.1.1.4, 3.1.1.5 | SPAB_04914 | -
sn-Glycero-3-phosphocholine glycerophosphohydrolase | H2O + L-alpha-glycerophosphocholine <-> H(+) + sn-glycerol 3-phosphate(2-) + choline | intracellular | 3.1.4.2, 3.1.4.46 | SPAB_00703 or SPAB_04415 | -
sn-Glycerol-3-phosphate:NAD+ 2-oxidoreductase | H(+) + NADH(2-) + glycerone phosphate <-> sn-glycerol 3-phosphate(2-) + NAD(+) | intracellular | 1.1.1.261, 1.1.1.8, 1.1.1.94 | SPAB_04597 | -
sn-Glycerol-3-phosphate:NADP+ 2-oxidoreductase | H(+) + NADPH + glycerone phosphate <-> NADP(+) + sn-glycerol 3-phosphate(2-) | intracellular | 1.1.1.261, 1.1.1.94 | SPAB_04597 or MetaCyc_GH9O_4370_MONOMER or MetaCyc_GH9O_4586_MONOMER | -
sn-Glycerol-3-phosphate:(acceptor) 2-oxidoreductase | H(+) + sn-glycerol 3-phosphate(2-) + FAD <-> H(+) + FADH2 + glycerone phosphate | intracellular | 1.1.5.3, 1.1.99.5 | SPAB_00698 or SPAB_00699 or SPAB_00701 or SPAB_04381 | -
Phosphatidylglycerophosphate phosphohydrolase | H2O + 3-(3-sn-phosphatidyl)-sn-glycerol 1-phosphate <-> sn-glycerol 3-phosphate(2-) + phosphate | intracellular | 3.1.3.27 | SPAB_01541 or SPAB_03163 or MetaCyc_GH9O_1538_MONOMER or MetaCyc_GH9O_3156_MONOMER | -
CDP-diacylglycerol:sn-glycerol-3-phosphate 3-phosphatidyltransferase | H(+) + CMP + 3-(3-sn-phosphatidyl)-sn-glycerol 1-phosphate <-> a CDP-diacylglycerol + sn-glycerol 3-phosphate(2-) | intracellular | 2.7.8.5 | SPAB_01211 or MetaCyc_GH9O_1209_MONOMER | -
CDP-diacylglycerol phosphatidylhydrolase | H2O + a CDP-diacylglycerol <-> 2 H(+) + a 1,2-diacylglycerol-3-phosphate + CMP | intracellular | 3.6.1.26 | SPAB_05037 or MetaCyc_GH9O_5027_MONOMER | -
ATP:1,2-diacylglycerol 3-phosphotransferase | H(+) + a 1,2-diacylglycerol-3-phosphate + ADP <-> ATP + 1,2-diacyl-sn-glycerol | intracellular | 2.7.1.107 | SPAB_05219 or MetaCyc_GH9O_5208_MONOMER | -
1,2-diacyl-sn-glycerol 3-phosphate phosphohydrolase | 1,2-diacyl-sn-glycerol + phosphate <-> a 1,2-diacylglycerol-3-phosphate + H2O | intracellular | 3.1.3.4, 3.1.3.81 | SPAB_05219 | -
CTP:1,2-diacyl-sn-glycerol 3-phosphotransferase | H(+) + a 1,2-diacylglycerol-3-phosphate + CDP <-> 1,2-diacyl-sn-glycerol + CTP(3-) | intracellular | 2.7.1.174 | SPAB_05219 | -
CDP-diacylglycerol:phosphatidylglycerol 3-phosphatidyltransferase | H(+) + CMP + a cardiolipin <-> a CDP-diacylglycerol + sn-glycerol 3-phosphate(2-) | intracellular | 2.7.8.-, 2.7.8.5 | SPAB_01504 or SPAB_02704 or MetaCyc_GH9O_1502_MONOMER | -
R07390 | alditol + a cardiolipin <-> 2 sn-glycerol 3-phosphate(2-) | intracellular | 2.7.8.- | SPAB_01504 or SPAB_02704 or MetaCyc_GH9O_1502_MONOMER or MetaCyc_GH9O_2701_MONOMER | -
Phsophatidyl-L-serine carboxy-lyase | H(+) + 3-sn-phosphatidyl-L-serine <-> CO(2) + sn-glycero-3-phosphoethanolamine zwitterion | intracellular | 4.1.1.65 | SPAB_05481 or MetaCyc_GH9O_5470_MONOMER | -
2-Acyl-sn-glycero-3-phosphoethanolamine O-acyltransferase | 2-acyl-sn-glycero-3-phosphoethanolamine + acyl-[acyl-carrier protein] <-> sn-glycero-3-phosphoethanolamine zwitterion + holo-[acyl-carrier protein] | intracellular | 2.3.1.40 | SPAB_03746 or MetaCyc_GH9O_3736_MONOMER | -